Leaf67 (apachecolab/GEM-Generation-Pipeline): Urea cycle
Organism: an organism or community that the file does not name
8 reactions and 8 genes.

- Acetyl-CoA + L-Glutamate -> N-Acetyl-L-glutamate + CoA + H+ in the cytosol. N-acetylglutamate synthase (EC 2.3.1.1), encoded by WP_055995635.1.
- L-Glutamate 5-phosphate + H+ + NADPH -> L-Glutamate 5-semialdehyde + NADP+ + Phosphate in the cytosol. Glutamate-5-semialdehyde dehydrogenase (EC 1.2.1.41), encoded by WP_156361570.1.
- L-Glutamate 5-semialdehyde -> 1-Pyrroline-5-carboxylate + H_2O + H+ in the cytosol. L-glutamate 5-semialdehyde dehydratase (spontaneous), spontaneous (no gene).
- N2-Acetyl-L-ornithine + H_2O -> Acetate + Ornithine in the cytosol. Acetylornithine deacetylase (EC 3.5.1.14, 3.5.1.16), encoded by WP_055995690.1 or WP_055996443.1 or WP_056003189.1.
- Carbamoyl phosphate + Ornithine <-> L-Citrulline + H+ + Phosphate in the cytosol. Ornithine carbamoyltransferase (EC 2.1.3.3), encoded by WP_056000005.1.
- Carbamoyl phosphate + L Ornithine <-> L-Citrulline + H+ + Phosphate in the cytosol. Ornithine carbamoyltransferase (EC 2.1.3.3), encoded by WP_056000005.1.
- H+ + Ornithine -> CO_2 + Putrescine in the cytosol. Ornithine Decarboxylase (EC 4.1.1.17), encoded by WP_082449244.1.
- S-Adenosylmethioninamine + Putrescine -> 5-Methylthioadenosine + H+ + Spermidine in the cytosol. Spermidine synthase (EC 2.5.1.16), encoded by WP_056001703.1.

Genes: WP_055995635.1, WP_055995690.1, WP_055996443.1, WP_056003189.1, WP_156361570.1, WP_056000005.1, WP_082449244.1, WP_056001703.1